Pyrimidine catabolism in an organism or community that the file does not name
Subsystem of Automatically generated model for Zebrafish-Full-wt - Zebrafish-Full-wt (SimonLammmm/ad-pd-retinoid), a genome-scale metabolic model of an organism or community that the file does not name. It holds 3 reactions.
The model file names no subsystems; reactions are grouped by the subsystem or pathway that their identifiers have in BiGG, VMH, KEGG or MetaCyc, so a group may be only a fragment of its pathway.

- NADP+ + 5,6-dihydrouracil ⇌ NADPH + H+ + Uracil in the cytoplasm. 5,6-Dihydrouracil:NADP+ oxidoreductase [cytosol] (EC 1.3.1.2), no gene assigned.
- H2O + 5,6-dihydrouracil → N-Carbamoyl-beta-alanine in the cytoplasm. 5,6-Dihydrouracil amidohydrolase [cytosol] (EC 3.5.2.2), no gene assigned.
- H2O + N-Carbamoyl-beta-alanine → CO2 + Ammonia + Beta-Alanine in the cytoplasm. N-Carbamoyl-beta-alanine amidohydrolase [cytosol] (EC 3.5.1.6), no gene assigned.